# Cardiolipin Biosynthesis CL(18:1(9Z)/22:5(4Z,7Z,10Z,13Z,16Z)/22:5(7Z,10Z,13Z,16Z,19Z)/16:0) (SMP0071081, PW072097)

Organism: Mus musculus
Category: Metabolic
Propagated by homology from PW030062

## Description
Cardiolipin (CL) is an important component of the inner mitochondrial membrane where it constitutes about 20% of the total lipid composition. It is essential for the optimal function of numerous enzymes that are involved in mitochondrial energy metabolism (Wikipedia). Cardiolipin biosynthesis occurs mainly in the mitochondria, but there also exists an alternative synthesis route for CDP-diacylglycerol that takes place in the endoplasmic reticulum. This second route may supplement this pathway. All membrane-localized enzymes are coloured dark green in the image. First, dihydroxyacetone phosphate (or glycerone phosphate) from glycolysis is used by the cytosolic enzyme glycerol-3-phosphate dehydrogenase [NAD(+)] to synthesize sn-glycerol 3-phosphate. Second, the mitochondrial outer membrane enzyme glycerol-3-phosphate acyltransferase esterifies an acyl-group to the sn-1 position of sn-glycerol 3-phosphate to form 1-acyl-sn-glycerol 3-phosphate (lysophosphatidic acid or LPA). Third, the enzyme 1-acyl-sn-glycerol-3-phosphate acyltransferase converts LPA into phosphatidic acid (PA or 1,2-diacyl-sn-glycerol 3-phosphate) by esterifying an acyl-group to the sn-2 position of the glycerol backbone. PA is then transferred to the inner mitochondrial membrane to continue cardiolipin synthesis. Fourth, magnesium-dependent phosphatidate cytidylyltransferase catalyzes the conversion of PA into CDP-diacylglycerol. Fifth, CDP-diacylglycerol--glycerol-3-phosphate 3-phosphatidyltransferase synthesizes phosphatidylglycerophosphate (PGP). Sixth, phosphatidylglycerophosphatase and protein-tyrosine phosphatase dephosphorylates PGP to form phosphatidylglycerol (PG). Last, cardiolipin synthase catalyzes the synthesis of cardiolipin by transferring a phosphatidyl group from a second CDP-diacylglycerol to PG. It requires a divalent metal cation cofactor.

## Reactions and transport
1. NADH + Dihydroxyacetone phosphate + Hydrogen Ion => NAD + Glycerol 3-phosphate; catalyst: Glycerol-3-phosphate dehydrogenase [NAD(+)], cytoplasmic (Gpd1)
2. Oleoyl-CoA + Glycerol 3-phosphate => Coenzyme A + LPA(18:1(9Z)/0:0); catalyst: Glycerol-3-phosphate acyltransferase 1, mitochondrial (Gpam)
3. Osbondoyl-CoA + LPA(18:1(9Z)/0:0) => Coenzyme A + PA(18:1(9Z)/22:5(4Z,7Z,10Z,13Z,16Z)); catalyst: 1-acyl-sn-glycerol-3-phosphate acyltransferase epsilon (Agpat5)
4. Transport: PA(18:1(9Z)/22:5(4Z,7Z,10Z,13Z,16Z)) [Mitochondrial Outer Membrane] => PA(18:1(9Z)/22:5(4Z,7Z,10Z,13Z,16Z)) [Mitochondrial Inner Membrane]
5. Cytidine triphosphate + PA(18:1(9Z)/22:5(4Z,7Z,10Z,13Z,16Z)) => CDP-DG(18:1(9Z)/22:5(4Z,7Z,10Z,13Z,16Z)) + Pyrophosphate; catalyst: Phosphatidate cytidylyltransferase 2 (Cds2); EC 2.7.7.41
6. CDP-DG(18:1(9Z)/22:5(4Z,7Z,10Z,13Z,16Z)) + Glycerol 3-phosphate => Cytidine monophosphate + PGP(18:1(9Z)/22:5(4Z,7Z,10Z,13Z,16Z)); catalyst: CDP-diacylglycerol--glycerol-3-phosphate 3-phosphatidyltransferase, mitochondrial (Pgs1); EC 2.7.8.5
7. Water + PGP(18:1(9Z)/22:5(4Z,7Z,10Z,13Z,16Z)) => PG(18:1(9Z)/22:5(4Z,7Z,10Z,13Z,16Z)) + Phosphate; catalyst: Phosphatidylglycerophosphatase and protein-tyrosine phosphatase 1 (Ptpmt1)
8. PG(18:1(9Z)/22:5(4Z,7Z,10Z,13Z,16Z)) + CDP-DG(22:5(7Z,10Z,13Z,16Z,19Z)/16:0) => Cytidine monophosphate + CL(18:1(9Z)/22:5(4Z,7Z,10Z,13Z,16Z)/22:5(7Z,10Z,13Z,16Z,19Z)/16:0); catalyst: Cardiolipin synthase (CMP-forming) (Crls1)

## Linked pathways
Glycolysis via Dihydroxyacetone phosphate

## Proteins
Glycerol-3-phosphate acyltransferase 1, mitochondrial (Gpam, Q61586); Phosphatidylglycerophosphatase and protein-tyrosine phosphatase 1 (Ptpmt1, Q66GT5); CDP-diacylglycerol--glycerol-3-phosphate 3-phosphatidyltransferase, mitochondrial (Pgs1, Q8BHF7); Phosphatidate cytidylyltransferase 2 (Cds2, Q99L43); 1-acyl-sn-glycerol-3-phosphate acyltransferase epsilon (Agpat5, Q9D1E8); Cardiolipin synthase (CMP-forming) (Crls1, Q80ZM8); Glycerol-3-phosphate dehydrogenase [NAD(+)], cytoplasmic (Gpd1, P13707)

## Metabolites
CDP-DG(18:1(9Z)/22:5(4Z,7Z,10Z,13Z,16Z)); CDP-DG(22:5(7Z,10Z,13Z,16Z,19Z)/16:0); CL(18:1(9Z)/22:5(4Z,7Z,10Z,13Z,16Z)/22:5(7Z,10Z,13Z,16Z,19Z)/16:0); Coenzyme A; Cytidine monophosphate; Cytidine triphosphate; Dihydroxyacetone phosphate; Glycerol 3-phosphate; Hydrogen Ion; LPA(18:1(9Z)/0:0); NAD; NADH; Oleoyl-CoA; Osbondoyl-CoA; PA(18:1(9Z)/22:5(4Z,7Z,10Z,13Z,16Z)); PG(18:1(9Z)/22:5(4Z,7Z,10Z,13Z,16Z)); PGP(18:1(9Z)/22:5(4Z,7Z,10Z,13Z,16Z)); Phosphate; Pyrophosphate; Water

## References
PMID 22409430